One subsystem of bin1 (pavan-kumar-s/community_modelling), a genome-scale metabolic model of an organism or community that the file does not name: 18 reactions and 14 genes.

1. Propanoate:CoA ligase (AMP-forming), EC 6.2.1.17
   ATP + CoA + Propionate → PPi + H+ + AMP + Propionyl-CoA  (cytosol)
   Genes: NODE_7_82028_80073

2. L-Leucine:2-oxoglutarate aminotransferase, EC 2.6.1.42
   2-Oxoglutarate + L-Leucine ⇌ L-Glutamate + 4MOP  (cytosol)
   Genes: NODE_2_486293_485130 or NODE_32_5640_6524

3. L-Valine:2-oxoglutarate aminotransferase, EC 2.6.1.42
   2-Oxoglutarate + L-Valine ⇌ L-Glutamate + 3-Methyl-2-oxobutanoate  (cytosol)
   Genes: NODE_2_486293_485130 or NODE_32_5640_6524

4. L-Isoleucine:2-oxoglutarate aminotransferase, EC 2.6.1.42
   2-Oxoglutarate + L-Isoleucine ⇌ L-Glutamate + 3MOP  (cytosol)
   Genes: NODE_2_486293_485130 or NODE_32_5640_6524

5. 2,3-Dihydroxy-3-methylbutanoate hydro-lyase, EC 4.2.1.9
   2,3-Dihydroxy-isovalerate → H2O + 3-Methyl-2-oxobutanoate  (cytosol)
   Genes: NODE_1_432520_434301 or NODE_32_6606_8447

6. ATP:propanoate adenylyltransferase, EC 6.2.1.17
   ATP + Propionate → PPi + Propionyladenylate  (cytosol)
   Genes: NODE_7_82028_80073

7. Propionyladenylate:CoA propionyltransferase, EC 6.2.1.17
   CoA + Propionyladenylate → H+ + AMP + Propionyl-CoA  (cytosol)
   Genes: NODE_7_82028_80073

8. (R)-2,3-Dihydroxy-3-methylbutanoate hydro-lyase, EC 4.2.1.9
   (2R)-2,3-dihydroxy-3-methylbutanoate → H2O + 3-Methyl-2-oxobutanoate  (cytosol)
   Genes: NODE_1_432520_434301 or NODE_32_6606_8447

9. pyruvate:pyruvate acetaldehydetransferase (decarboxylating), EC 2.2.1.6, 4.1.3.18
   H+ + 2 Pyruvate → CO2 + ALCTT  (cytosol)
   Genes: (NODE_1_1426365_1428041 or NODE_11_207365_205680 or NODE_12_149937_148312 or NODE_32_3696_5327 or NODE_5_245338_247059) and NODE_5_247065_247553

10. 2-Acetolactate pyruvate-lyase (carboxylating), EC 2.2.1.6, 4.1.3.18
   ALCTT + TPP ⇌ Pyruvate + 2-Hydroxyethyl-ThPP  (cytosol)
   Genes: (NODE_1_1426365_1428041 or NODE_11_207365_205680 or NODE_12_149937_148312 or NODE_32_3696_5327 or NODE_5_245338_247059) and NODE_5_247065_247553

11. pyruvate:thiamin diphosphate acetaldehydetransferase (decarboxylating), EC 1.2.4.1
   H+ + Pyruvate + TPP → CO2 + 2-Hydroxyethyl-ThPP  (cytosol)
   Genes: ((NODE_1_1426365_1428041 or NODE_11_207365_205680 or NODE_12_149937_148312 or NODE_32_3696_5327 or NODE_5_245338_247059) and NODE_5_247065_247553 and NODE_5_285650_288310) or NODE_1_9903_11555

12. (S)-2-Aceto-2-hydroxybutanoate pyruvate-lyase (carboxylating), EC 2.2.1.6, 4.1.3.18
   2-Hydroxyethyl-ThPP + 2-Oxobutyrate ⇌ TPP + 2-Aceto-2-hydroxybutanoate  (cytosol)
   Genes: (NODE_1_1426365_1428041 or NODE_11_207365_205680 or NODE_12_149937_148312 or NODE_32_3696_5327 or NODE_5_245338_247059) and NODE_5_247065_247553

13. (S)-2-Acetolactate pyruvate-lyase (carboxylating), EC 2.2.1.6, 4.1.3.18
   TPP + (2S)-2-hydroxy-2-methyl-3-oxobutanoate ⇌ Pyruvate + 2-Hydroxyethyl-ThPP  (cytosol)
   Genes: (NODE_1_1426365_1428041 or NODE_11_207365_205680 or NODE_12_149937_148312 or NODE_32_3696_5327 or NODE_5_245338_247059) and NODE_5_247065_247553

14. pyruvate:2-oxobutanoate acetaldehydetransferase (decarboxylating), EC 2.2.1.6, 4.1.3.18
   H+ + Pyruvate + 2-Oxobutyrate → CO2 + 2-Aceto-2-hydroxybutanoate  (cytosol)
   Genes: (NODE_1_1426365_1428041 or NODE_11_207365_205680 or NODE_12_149937_148312 or NODE_32_3696_5327 or NODE_5_245338_247059) and NODE_5_247065_247553

15. ketol-acid reductoisomerase (2-Acetolactate), EC 1.1.1.86, 1.1.1.89
   H+ + NADPH + 2-Aceto-2-hydroxybutanoate ⇌ NADP + 2,3-Dihydroxy-3-methylvalerate  (cytosol)
   Genes: NODE_32_11046_12518

16. (R)-2,3-Dihydroxy-3-methylpentanoate hydro-lyase, EC 4.2.1.9
   2,3-Dihydroxy-3-methylvalerate → H2O + 3MOP  (cytosol)
   Genes: NODE_1_432520_434301 or NODE_32_6606_8447

17. dihydroxy-acid dehydratase (2,3-dihydroxy-3-methylpentanoate), EC 4.2.1.9
   2,3-Dihydroxy-3-methylvalerate → H2O + (R)-2-Oxo-3-methylpentanoate  (cytosol)
   Genes: NODE_1_432520_434301 or NODE_32_6606_8447

18. pyruvate:pyruvate acetaldehydetransferase (decarboxylating), EC 2.2.1.6, 4.1.3.18
   H+ + 2 Pyruvate → CO2 + (2S)-2-hydroxy-2-methyl-3-oxobutanoate  (cytosol)
   Genes: (NODE_1_1426365_1428041 or NODE_11_207365_205680 or NODE_12_149937_148312 or NODE_32_3696_5327 or NODE_5_245338_247059) and NODE_5_247065_247553

Genes: NODE_1_1426365_1428041, NODE_11_207365_205680, NODE_12_149937_148312, NODE_32_3696_5327, NODE_5_245338_247059, NODE_5_247065_247553, NODE_5_285650_288310, NODE_1_9903_11555, NODE_7_82028_80073, NODE_2_486293_485130, NODE_32_5640_6524, NODE_1_432520_434301, NODE_32_6606_8447, NODE_32_11046_12518

Subsystem: L-isoleucine biosynthesis IV